One subsystem of cleanWorkspace (franciscozorrilla/Chalmers-iGEM2018), a genome-scale metabolic model of an organism or community that the file does not name: 18 reactions and 4 genes.

1. choline phosphate cytididyltransferase, EC 2.7.7.15
   choline phosphate + CTP + H+ → CDP-choline + diphosphate  (system)
   Genes: KQC43699.1 or KQC43872.1
   Note: Included by getModelFromHomology

2. cholinephosphotransferase (1-16:0, 2-16:1), ER membrane, EC 2.7.8.1, 2.7.8.2
   CDP-choline + diglyceride (1-16:0, 2-16:1) → CMP + H+ + phosphatidylcholine (1-16:0, 2-16:1)  (system)
   Genes: KQC41468.1 or KQC43452.1
   Note: Included by getModelFromHomology

3. cholinephosphotransferase (1-16:1, 2-16:1), ER membrane, EC 2.7.8.1, 2.7.8.2
   CDP-choline + diglyceride (1-16:1, 2-16:1) → CMP + H+ + phosphatidylcholine (1-16:1, 2-16:1)  (system)
   Genes: KQC41468.1 or KQC43452.1
   Note: Included by getModelFromHomology

4. cholinephosphotransferase (1-18:0, 2-16:1), ER membrane, EC 2.7.8.1, 2.7.8.2
   CDP-choline + diglyceride (1-18:0, 2-16:1) → CMP + H+ + phosphatidylcholine (1-18:0, 2-16:1)  (system)
   Genes: KQC41468.1 or KQC43452.1
   Note: Included by getModelFromHomology

5. cholinephosphotransferase (1-18:1, 2-16:1), ER membrane, EC 2.7.8.1, 2.7.8.2
   CDP-choline + diglyceride (1-18:1, 2-16:1) → CMP + H+ + phosphatidylcholine (1-18:1, 2-16:1)  (system)
   Genes: KQC41468.1 or KQC43452.1
   Note: Included by getModelFromHomology

6. cholinephosphotransferase (1-16:0, 2-18:1), ER membrane, EC 2.7.8.1, 2.7.8.2
   CDP-choline + diglyceride (1-16:0, 2-18:1) → CMP + H+ + phosphatidylcholine (1-16:0, 2-18:1)  (system)
   Genes: KQC41468.1 or KQC43452.1
   Note: Included by getModelFromHomology

7. cholinephosphotransferase (1-16:1, 2-18:1), ER membrane, EC 2.7.8.1, 2.7.8.2
   CDP-choline + diglyceride (1-16:1, 2-18:1) → CMP + H+ + phosphatidylcholine (1-16:1, 2-18:1)  (system)
   Genes: KQC41468.1 or KQC43452.1
   Note: Included by getModelFromHomology

8. cholinephosphotransferase (1-18:0, 2-18:1), ER membrane, EC 2.7.8.1, 2.7.8.2
   CDP-choline + diglyceride (1-18:0, 2-18:1) → CMP + H+ + phosphatidylcholine (1-18:0, 2-18:1)  (system)
   Genes: KQC41468.1 or KQC43452.1
   Note: Included by getModelFromHomology

9. cholinephosphotransferase (1-18:1, 2-18:1), ER membrane, EC 2.7.8.1, 2.7.8.2
   CDP-choline + diglyceride (1-18:1, 2-18:1) → CMP + H+ + phosphatidylcholine (1-18:1, 2-18:1)  (system)
   Genes: KQC41468.1 or KQC43452.1
   Note: Included by getModelFromHomology

10. phosphoethanolamine cytidyltransferase, EC 2.7.7.14
   CTP + H+ + O-phosphoethanolamine → CDP-ethanolamine + diphosphate  (system)
   Genes: KQC43699.1 or KQC43872.1
   Note: Included by getModelFromHomology

11. ethanolaminephosphotransferase (1-16:0, 2-16:1), ER membrane, EC 2.7.8.1, 2.7.8.2
   CDP-ethanolamine + diglyceride (1-16:0, 2-16:1) → CMP + H+ + phosphatidylethanolamine (1-16:0, 2-16:1)  (system)
   Genes: KQC41468.1 or KQC43452.1
   Note: Included by getModelFromHomology

12. ethanolaminephosphotransferase (1-16:1, 2-16:1), ER membrane, EC 2.7.8.1, 2.7.8.2
   CDP-ethanolamine + diglyceride (1-16:1, 2-16:1) → CMP + H+ + phosphatidylethanolamine (1-16:1, 2-16:1)  (system)
   Genes: KQC41468.1 or KQC43452.1
   Note: Included by getModelFromHomology

13. ethanolaminephosphotransferase (1-18:0, 2-16:1), ER membrane, EC 2.7.8.1, 2.7.8.2
   CDP-ethanolamine + diglyceride (1-18:0, 2-16:1) → CMP + H+ + phosphatidylethanolamine (1-18:0, 2-16:1)  (system)
   Genes: KQC41468.1 or KQC43452.1
   Note: Included by getModelFromHomology

14. ethanolaminephosphotransferase (1-18:1, 2-16:1), ER membrane, EC 2.7.8.1, 2.7.8.2
   CDP-ethanolamine + diglyceride (1-18:1, 2-16:1) → CMP + H+ + phosphatidylethanolamine (1-18:1, 2-16:1)  (system)
   Genes: KQC41468.1 or KQC43452.1
   Note: Included by getModelFromHomology

15. ethanolaminephosphotransferase (1-16:0, 2-18:1), ER membrane, EC 2.7.8.1, 2.7.8.2
   CDP-ethanolamine + diglyceride (1-16:0, 2-18:1) → CMP + H+ + phosphatidylethanolamine (1-16:0, 2-18:1)  (system)
   Genes: KQC41468.1 or KQC43452.1
   Note: Included by getModelFromHomology

16. ethanolaminephosphotransferase (1-16:1, 2-18:1), ER membrane, EC 2.7.8.1, 2.7.8.2
   CDP-ethanolamine + diglyceride (1-16:1, 2-18:1) → CMP + H+ + phosphatidylethanolamine (1-16:1, 2-18:1)  (system)
   Genes: KQC41468.1 or KQC43452.1
   Note: Included by getModelFromHomology

17. ethanolaminephosphotransferase (1-18:0, 2-18:1), ER membrane, EC 2.7.8.1, 2.7.8.2
   CDP-ethanolamine + diglyceride (1-18:0, 2-18:1) → CMP + H+ + phosphatidylethanolamine (1-18:0, 2-18:1)  (system)
   Genes: KQC41468.1 or KQC43452.1
   Note: Included by getModelFromHomology

18. ethanolaminephosphotransferase (1-18:1, 2-18:1), ER membrane, EC 2.7.8.1, 2.7.8.2
   CDP-ethanolamine + diglyceride (1-18:1, 2-18:1) → CMP + H+ + phosphatidylethanolamine (1-18:1, 2-18:1)  (system)
   Genes: KQC41468.1 or KQC43452.1
   Note: Included by getModelFromHomology

Genes: KQC43699.1, KQC43872.1, KQC41468.1, KQC43452.1

Subsystem: Phosphonate and phosphinate metabolism